KBase model GCF_000299455.1: Fatty Acid Degradation
Organism: Escherichia coli O104:H4 str. 2011C-3493
4 reactions and 5 genes.
The model file names no subsystems; reactions are grouped by the subsystem or pathway that their identifiers have in BiGG, VMH, KEGG or MetaCyc, so a group may be only a fragment of its pathway.

reaction | equation | compartment | EC | gene rule | PMID
rxn01451_c0: (S)-3-Hydroxybutanoyl-CoA:NAD+ oxidoreductase | NAD + (S)-3-Hydroxybutyryl-CoA ⇌ NADH + H+ + Acetoacetyl-CoA | cytosol | 1.1.1.211, 1.1.1.35 | O3K_07790 and O3K_24635 | -
rxn00178_c0: Acetyl-CoA:acetyl-CoA C-acetyltransferase | 2 Acetyl-CoA ⇌ CoA + Acetoacetyl-CoA | cytosol | 2.3.1.9 | (O3K_07785 and O3K_24640) or (O3K_05290 and O3K_07785 and O3K_24640) | -
rxn02345_c0: (S)-3-Hydroxybutanoyl-CoA 3-epimerase | (S)-3-Hydroxybutyryl-CoA ⇌ (R)-3-Hydroxybutanoyl-CoA | cytosol | 5.1.2.3 | O3K_07790 and O3K_24635 | -
rxn02167_c0: (S)-3-Hydroxybutanoyl-CoA hydro-lyase | (S)-3-Hydroxybutyryl-CoA ⇌ H2O + Crotonyl-CoA | cytosol | 4.2.1.-, 4.2.1.17, 4.2.1.55 | O3K_07790 and O3K_24635 | -